Ubiquinone and other terpenoid-quinone biosynthesis in an organism or community that the file does not name
Subsystem of Metamycoplasmataceae_NWS_MAG_00010__testmultiplegenomes.RAST.fbamodel (TheMEMOLab/SalmonMicrobialGenomeAtlas_SMGA), a genome-scale metabolic model of an organism or community that the file does not name. It holds 10 reactions.
The model file names no subsystems; reactions are grouped by the subsystem or pathway that their identifiers have in BiGG, VMH, KEGG or MetaCyc, so a group may be only a fragment of its pathway.

- Chorismate -> Isochorismate in the cytosol_0. Chorismate hydroxymutase (EC 5.4.4.2, 5.4.99.6), encoded by unknown gene.
- SHCHC -> H2O + Succinylbenzoate in the cytosol_0. 1R 6R 6 hydroxy 2 succinylcyclohexa 2 4 diene 1 carboxylate hydrolyase 2 succinylbenzoate forming (EC 4.2.1.113), encoded by unknown gene.
- CoA + Succinylbenzoate + ATP -> H+ + AMP + Succinylbenzoyl-CoA + PPi in the cytosol_0. O-Succinylbenzoate:CoA ligase (AMP-forming) (EC 6.2.1.26), encoded by unknown gene.
- S-Adenosyl-L-methionine + 2-Octaprenyl-6-hydroxyphenol -> H+ + S-Adenosyl-homocysteine + 2-Octaprenyl-6-methoxyphenol in the cytosol_0. S adenosyl L methionine 3 all trans octaprenylbenzene 1 2 diol 2 O methyltransferase (EC 2.1.1.222), encoded by unknown gene.
- O2 + 2-Octaprenyl-6-methoxyphenol + NADPH -> H2O + NADP + 2-Octaprenyl-6-methoxy-1,4-benzoquinone + H+ in the cytosol_0. rxn03396 (EC 1.14.13.-), encoded by unknown gene.
- S-Adenosyl-L-methionine + 2-Octaprenyl-6-methoxy-1,4-benzoquinone -> H+ + 2-Octaprenyl-3-methyl-6-methoxy-1,4-benzoquinone + S-Adenosyl-homocysteine in the cytosol_0. rxn03397_c0 (EC 2.1.1.201), encoded by unknown gene.
- O2 + NADPH + H+ + 2-Octaprenyl-3-methyl-6-methoxy-1,4-benzoquinone -> NADP + H2O + 2-Octaprenyl-3-methyl-5-hydroxy-6-methoxy-1,4-benzoquinone in the cytosol_0. 2 Octaprenyl 3 methyl 6 methoxy 1 4 benzoquinone NADPH2 oxygen oxidoreductase (EC 1.14.13.-), encoded by unknown gene.
- S-Adenosyl-L-methionine + 2-Octaprenyl-3-methyl-5-hydroxy-6-methoxy-1,4-benzoquinone -> Ubiquinone-8 + H+ + S-Adenosyl-homocysteine in the cytosol_0. 3-demethylubiquinone-9 3-o-methyltransferase (EC 2.1.1.64), encoded by unknown gene.
- Farnesylfarnesylgeraniol + 4-Hydroxybenzoate -> PPi + H+ + 3-Octaprenyl-4-hydroxybenzoate in the cytosol_0. all trans octaprenyl diphosphate 4 hydroxybenzoate 3 octaprenyltransferase (EC 2.5.1.-, 2.5.1.39), encoded by unknown gene.
- H+ + 3-Octaprenyl-4-hydroxybenzoate -> CO2 + 2-Octaprenylphenol in the cytosol_0. 3 octaprenyl 4 hydroxybenzoate carboxy lyase (EC 4.1.1.-), encoded by unknown gene.